Glycolysis / Gluconeogenesis in Clostridium sp. CAG:762
Subsystem of 1262837.0 (lanl/friendlyNets), a genome-scale metabolic model of Clostridium sp. CAG:762. It holds 7 reactions and 7 genes.
The model file names no subsystems; reactions are grouped by the subsystem or pathway that their identifiers have in BiGG, VMH, KEGG or MetaCyc, so a group may be only a fragment of its pathway.

- NAD + Glyceraldehyde3-phosphate + Phosphate ⇌ NADH + 1,3-Bisphospho-D-glycerate + H+ in the cytosol. D-Glyceraldehyde-3-phosphate:NAD+ oxidoreductase(phosphorylating) (EC 1.2.1.12, 1.2.1.59), encoded by CCZ57098.1.
- 3-Phosphoglycerate + ATP ⇌ ADP + 1,3-Bisphospho-D-glycerate in the cytosol. ATP:3-phospho-D-glycerate 1-phosphotransferase (EC 2.7.2.3), encoded by CCZ57630.1.
- NAD + L-Lactate ⇌ NADH + Pyruvate + H+ in the cytosol. (S)-Lactate:NAD+ oxidoreductase (EC 1.1.1.27), encoded by CCZ57481.1.
- Glyceraldehyde3-phosphate ⇌ Glycerone-phosphate in the cytosol. D-glyceraldehyde-3-phosphate aldose-ketose-isomerase (EC 5.3.1.1), encoded by CCZ57627.1.
- 2-Phospho-D-glycerate ⇌ 3-Phosphoglycerate in the cytosol. 2-Phospho-D-glycerate 2,3-phosphomutase (EC 5.4.2.1, 5.4.2.11, 5.4.2.12), encoded by CCZ57029.1.
- 2-Phospho-D-glycerate ⇌ H2O + Phosphoenolpyruvate in the cytosol. 2-phospho-D-glycerate hydro-lyase (phosphoenolpyruvate-forming) (EC 4.2.1.11), encoded by CCZ57512.1.
- Glucose-1-phosphate ⇌ D-glucose-6-phosphate in the cytosol. alpha-D-Glucose 1-phosphate 1,6-phosphomutase (EC 5.4.2.2, 5.4.2.5), encoded by CCZ57196.1.